Brevibacterium_linens_Metacyc (JunGeng/Microbiota-D3): photosynthetic 3-hydroxybutanoate biosynthesis (engineered)
Organism: Brevibacterium linens
3 reactions and 6 genes.

reaction | equation | compartment | EC | gene rule | PMID
2PGADEHYDRAT-RXN: enolase;phosphoglycerate enolase;phosphopyruvate hydratase | 2-phospho-D-glycerate <=> phosphoenolpyruvate + H2O | system | 4.2.1.11 | WP_062861336.1 | -
PEPDEPHOS-RXN: pyruvate kinase | ADP + phosphoenolpyruvate + H+ => ATP + pyruvate | system | 2.7.1.40 | WP_062861710.1 | -
PYRUVDEH-RXN: pyruvate dehydrogenase | CoA + NAD+ + pyruvate => acetyl-CoA + CO2 + NADH | system | - | WP_062860484.1 or WP_062862653.1 or WP_062862654.1 or WP_156483769.1 | -

Genes: WP_062861336.1, WP_062860484.1, WP_062862653.1, WP_062862654.1, WP_156483769.1, WP_062861710.1